AGORA 1.03 Lactobacillus crispatus 125-2-CHN: genome-scale metabolic model of Lactobacillus crispatus 125-2-CHN
AGORA reconstructs the metabolism of human gut microbes semi-automatically (Magnusdottir et al. 2017, PMID 27893703).

The model has 749 reactions, 736 metabolites and 519 genes. Metabolites by compartment: cytosol 624, extracellular space 112.

Subsystems (reactions, genes):
- Exchange/demand reaction: 120, 117
- Transport, extracellular: 109, 104
- Glycerophospholipid metabolism: 72, 14
- Nucleotide interconversion: 63, 31
- Cell wall biosynthesis: 52, 22
- Fatty acid synthesis: 27, 1
- Glycolysis/gluconeogenesis: 25, 26
- Peptide metabolism: 18, 2
- Starch and sucrose metabolism: 18, 10
- Pyrimidine synthesis: 15, 16
- Pentose phosphate pathway: 14, 15
- Pyruvate metabolism: 13, 16
- Vitamin B2 metabolism: 12, 11
- Aminosugar metabolism: 10, 9
- Glycine, serine, alanine, and threonine metabolism: 10, 8
- Folate metabolism: 10, 5
- Lysine metabolism: 8, 9
- Methionine and cysteine metabolism: 8, 9
- Reactions with no subsystem: 8, 13
- CoA synthesis: 7, 5
- Fructose and mannose metabolism: 7, 8
- NAD metabolism: 7, 5
- Vitamin B6 metabolism: 6, 3
- Fatty acid oxidation: 6, 1
- Purine catabolism: 6, 7
- Alanine and aspartate metabolism: 6, 7
- Galactose metabolism: 6, 14
- Squalene and cholesterol synthesis: 5, 5
- Urea cycle: 4, 6
- Nucleotide salvage pathway: 4, 7
- Purine synthesis: 4, 2
- Arginine and proline metabolism: 4, 4
- Citric acid cycle: 4, 5
- Cholesterol metabolism: 4, 2
- Terpenoid backbone biosynthesis: 4, 2
- Bile acid metabolism: 4, 1
- Thiamine metabolism: 4, 4
- Pentose and glucuronate interconversions: 3, 7
- Vitamin B12 metabolism: 3, 1
- Pyrimidine catabolism: 3, 4
- Glyoxylate and dicarboxylate metabolism: 3, 2
- Benzoate degradation: 2, 2
- Ubiquinone and other terpenoid-quinone biosynthesis: 2, 1
- Nucleotide sugar metabolism: 2, 2
- Glutamate metabolism: 2, 2
- Phenylalanine metabolism: 2, 1
- Valine, leucine, and isoleucine metabolism: 2, 1
- Propanoate metabolism: 2, 4
- Plant polysaccharide degradation: 2, 2
- Others: 2, 1
- Butanoate metabolism: 2, 1
- Tropane, piperidine and pyridine alkaloid biosynthesis: 1, 0
- Tryptophan metabolism: 1, 1
- Glutathione metabolism: 1, 2
- Ascorbate and aldarate metabolism: 1, 1
- Nitrogen metabolism: 1, 0
- tRNA Charging: 1, 1
- Miscellaneous: 1, 0
- Oxidative phosphorylation: 1, 1
- Lipopolysaccharide biosynthesis: 1, 1
- ROS detoxification: 1, 1
- Sulfur metabolism: 1, 2
- Tyrosine metabolism: 1, 1
- Unassigned: 1, 1

Biomass reaction biomass525: 0.0078094 acyl carrier protein + 0.092476 Peptidoglycan polymer (n subunits) + 0.50006 L-alanine + 0.0078094 S-Adenosyl-L-methionine + 0.28827 L-argininium(1+) + 0.23468 L-asparagine + 0.23468 L-aspartate(1-) + 40.1701 ATP + 0.0078094 calcium(2+) + 0.0078094 Chloride + 0.0078094 Coenzyme A + 0.0078094 Co2+ + 0.12988 CTP + 0.0078094 Cu2+ + 0.08898 L-cysteine + 0.011747 dATP + 0.011747 dCTP + 0.011747 dGTP + DNA replication + 0.011747 dTTP + 0.0078094 Flavin adenine dinucleotide oxidized + 0.0078094 Fe2+ + 0.0078094 Fe3+ + 0.25601 L-glutamine + 0.25601 L-glutamate(1-) + 0.5958 Glycine + 0.2091 GTP + 34.7965 Water + 0.092623 L-histidine + 0.28255 L-isoleucine + 0.0078094 potassium + 0.43866 L-leucine + 0.33355 L-lysinium(1+) + 0.14934 L-methionine + 0.0078094 magnesium + 0.0078094 Mn2+ + 0.0078094 Nicotinamide adenine dinucleotide + 0.0078094 Nicotinamide adenine dinucleotide phosphate + 0.18056 L-phenylalanine + 0.21543 L-proline + Protein biosynthesis + 0.0078094 Pyridoxal 5-phosphate + 0.0078094 Riboflavin + RNA transcription + 0.2097 L-serine + 0.0078094 sulfate + 0.24665 L-threonine + 0.055157 L-tryptophan + 0.13425 L-tyrosine + 0.092476 Undecaprenyl diphosphate + 0.14027 UTP + 0.4116 L-valine + 0.0078094 Zinc => 0.092476 Peptidoglycan polymer (n-1 subunits) + 40 ADP + 0.0078094 apoprotein + Produced biomass + 40 proton + 39.9922 hydrogenphosphate + 0.6024 Diphosphate